# Biosynthesis of nucleotide sugars - Vibrio sp. VB16
KEGG pathway viv01250
Organism: Vibrio sp. VB16 (Prokaryotes > Bacteria > other Gammaproteobacteria > Vibrio)
Genes are placed on KEGG's reference pathway by orthology. The organism may not use every step.
Only part of this genome's gene assignments is listed here.
Class: Pathway map

[UDP-GlcNAc biosynthesis, prokaryotes, Fru-6P => UDP-GlcNAc (module M00909, complete in this genome)]
1. D-Fructose 6-phosphate => D-Glucosamine 6-phosphate. L-Glutamine + D-Fructose 6-phosphate <=> L-Glutamate + D-Glucosamine 6-phosphate (R00768, EC 2.6.1.16). Catalysed by glutamine---fructose-6-phosphate transaminase (isomerizing): glmS (IUZ65_014590).
2. D-Glucosamine 6-phosphate => alpha-D-Glucosamine 1-phosphate. Reaction R02060.
3. alpha-D-Glucosamine 1-phosphate => N-Acetyl-alpha-D-glucosamine 1-phosphate. Acetyl-CoA + alpha-D-Glucosamine 1-phosphate <=> CoA + N-Acetyl-alpha-D-glucosamine 1-phosphate (R05332, EC 2.3.1.157). Catalysed by bifunctional UDP-N-acetylglucosamine pyrophosphorylase / glucosamine-1-phosphate N-acetyltransferase: glmU (IUZ65_016520).
4. N-Acetyl-alpha-D-glucosamine 1-phosphate => UDP-N-acetyl-alpha-D-glucosamine. UTP + N-Acetyl-alpha-D-glucosamine 1-phosphate <=> Diphosphate + UDP-N-acetyl-alpha-D-glucosamine (R00416, EC 2.7.7.23). Catalysed by bifunctional UDP-N-acetylglucosamine pyrophosphorylase / glucosamine-1-phosphate N-acetyltransferase: glmU.

[ADP-LDmanHep biosynthesis, sedoheptulose-7P => ADP-LDmanHep (module M00064, partly present)]
1. Sedoheptulose 7-phosphate <=> D-glycero-beta-D-manno-Heptose 7-phosphate (R05645, EC 5.3.1.28). Catalysed by D-sedoheptulose 7-phosphate isomerase: lpcA (IUZ65_003960).
2. D-glycero-beta-D-manno-Heptose 7-phosphate => D-glycero-beta-D-manno-Heptose 1,7-bisphosphate. ATP + D-glycero-beta-D-manno-Heptose 7-phosphate <=> ADP + D-glycero-beta-D-manno-Heptose 1,7-bisphosphate (R05646, EC 2.7.1.167). Catalysed by D-beta-D-heptose 7-phosphate kinase / D-beta-D-heptose 1-phosphate adenosyltransferase: hldE (IUZ65_000805).
3. D-glycero-beta-D-manno-Heptose 1,7-bisphosphate => D-glycero-beta-D-manno-Heptose 1-phosphate. D-glycero-beta-D-manno-Heptose 1,7-bisphosphate + H2O <=> D-glycero-beta-D-manno-Heptose 1-phosphate + Orthophosphate (R05647, EC 3.1.3.82). Catalysed by D-glycero-D-manno-heptose 1,7-bisphosphate phosphatase: gmhB (IUZ65_012805).
4. D-glycero-beta-D-manno-Heptose 1-phosphate => ADP-D-glycero-beta-D-manno-heptose. ATP + D-glycero-beta-D-manno-Heptose 1-phosphate <=> Diphosphate + ADP-D-glycero-beta-D-manno-heptose (R05644, EC 2.7.7.70). Catalysed by D-beta-D-heptose 7-phosphate kinase / D-beta-D-heptose 1-phosphate adenosyltransferase: hldE.
5. ADP-D-glycero-beta-D-manno-heptose => ADP-L-glycero-beta-D-manno-heptose. Reaction R05176.

[UDP-Glc biosynthesis, Glc => UDP-Glc (module M00549, partly present)]
1. alpha-D-Glucose => alpha-D-Glucose 6-phosphate. Reaction R01786 or R02189.
2. alpha-D-Glucose 6-phosphate => D-Glucose 1-phosphate. D-Glucose 1-phosphate <=> alpha-D-Glucose 6-phosphate (R00959, EC 5.4.2.2). Catalysed by phosphoglucomutase: pgm (IUZ65_004295).
3. D-Glucose 1-phosphate => UDP-glucose. UTP + D-Glucose 1-phosphate <=> Diphosphate + UDP-glucose (R00289, EC 2.7.7.9). Catalysed by UTP--glucose-1-phosphate uridylyltransferase: galU (IUZ65_015005).

[GDP-DDmanHep biosynthesis, sedoheptulose-7P => GDP-DDmanHep (module M01028, partly present)]
1. Sedoheptulose 7-phosphate <=> D-glycero-alpha-D-manno-Heptose 7-phosphate (R09769, EC 5.3.1.28). Catalysed by D-sedoheptulose 7-phosphate isomerase: lpcA.
2. D-glycero-alpha-D-manno-Heptose 7-phosphate => D-glycero-alpha-D-manno-Heptose 1,7-bisphosphate. Reaction R09770.
3. D-glycero-alpha-D-manno-Heptose 1,7-bisphosphate => D-glycero-alpha-D-manno-Heptose 1-phosphate. D-glycero-alpha-D-manno-Heptose 1,7-bisphosphate + H2O <=> D-glycero-alpha-D-manno-Heptose 1-phosphate + Orthophosphate (R09771, EC 3.1.3.83). Catalysed by D-glycero-D-manno-heptose 1,7-bisphosphate phosphatase: gmhB.
4. D-glycero-alpha-D-manno-Heptose 1-phosphate => GDP-D-glycero-alpha-D-manno-heptose. Reaction R09772.

[Further reactions]
UDP-N-acetyl-alpha-D-glucosamine => UDP-2-acetamido-2,6-dideoxy-beta-L-arabino-hexos-4-ulose. UDP-N-acetyl-alpha-D-glucosamine <=> UDP-2-acetamido-2,6-dideoxy-beta-L-arabino-hexos-4-ulose + H2O (R09697, EC 4.2.1.115). Catalysed by UDP-N-acetylglucosamine 4,6-dehydratase: pseB (IUZ65_000865).
UDP-N-acetyl-alpha-D-glucosamine => UDP-N-acetyl-3-(1-carboxyvinyl)-D-glucosamine. Phosphoenolpyruvate + UDP-N-acetyl-alpha-D-glucosamine <=> UDP-N-acetyl-3-(1-carboxyvinyl)-D-glucosamine + Orthophosphate (R00660, EC 2.5.1.7). Catalysed by UDP-N-acetylglucosamine 1-carboxyvinyltransferase: murA (IUZ65_014765).
GDP-mannose => GDP-4-dehydro-6-deoxy-D-mannose. GDP-mannose <=> GDP-4-dehydro-6-deoxy-D-mannose + H2O (R00888, EC 4.2.1.47). Catalysed by GDPmannose 4,6-dehydratase: gmd (IUZ65_017795).
3-Deoxy-D-manno-octulosonate 8-phosphate => 3-Deoxy-D-manno-octulosonate. 3-Deoxy-D-manno-octulosonate 8-phosphate + H2O <=> 3-Deoxy-D-manno-octulosonate + Orthophosphate (R03350, EC 3.1.3.45). Catalysed by 3-deoxy-D-manno-octulosonate 8-phosphate phosphatase (KDO 8-P phosphatase): kdsC (IUZ65_014810).
alpha-D-Galactose => alpha-D-Galactose 1-phosphate. ATP + alpha-D-Galactose <=> ADP + alpha-D-Galactose 1-phosphate (R01092, EC 2.7.1.6). Catalysed by galactokinase: galK (IUZ65_013135).
UDP-glucose <=> UDP-alpha-D-galactose (R00291, EC 5.1.3.2). Catalysed by UDP-glucose 4-epimerase: galE (IUZ65_013145).
alpha-D-Glucose 6-phosphate <=> D-Fructose 6-phosphate (R13199, EC 5.3.1.9). Catalysed by glucose-6-phosphate isomerase: pgi (IUZ65_015150).

[Modules complete in this genome]
UDP-Gal biosynthesis, Gal => UDP-Gal (M00554)
UDP-GlcNAc biosynthesis, prokaryotes, Fru-6P => UDP-GlcNAc (M00909)
